One subsystem of AGORA2 Shigella flexneri 4343 70, a genome-scale metabolic model of Shigella flexneri 4343 70, version 2.01: 10 reactions and 9 genes.

reaction | equation | compartment | EC | gene rule | PMID
acyl-carrier protein synthase | apoprotein + Coenzyme A → acyl carrier protein + proton + adenosine 3,5-bismonophosphate(4-) | cytosol | 2.7.8.7 | SF434370_RS07880 | -
3-methyl-2-oxobutanoate hydroxymethyltransferase | 3-methyl-2-oxobutanoate + Water + 5,10-Methylenetetrahydrofolate → 2-Dehydropantoate + 5,6,7,8-Tetrahydrofolate | cytosol | 2.1.2.11 | 766160.3.296.peg | -
2-dehydropantoate 2-reductase | 2-Dehydropantoate + proton + Nicotinamide adenine dinucleotide phosphate - reduced → Nicotinamide adenine dinucleotide phosphate + (R)-Pantoate | cytosol | 1.1.1.169 | 766160.3.549.peg | -
pantothenate synthase | beta-alanine + ATP + (R)-Pantoate → AMP + proton + (R)-Pantothenate + Diphosphate | cytosol | 6.3.2.1 | 766160.3.295.peg | -
Pantothenate Kinase | ATP + (R)-Pantothenate → D-4-Phosphopantothenate + ADP + proton | cytosol | 2.7.1.33 | 766160.3.7_7.peg | -
(R)-4-Phosphopantothenate:L-Cysteine Ligase Ec:6.3.2.5 | D-4-Phosphopantothenate + CTP + L-cysteine → N-((R)-4-Phosphopantothenoyl)-L-cysteine + CMP + proton + Diphosphate | cytosol | 6.3.2.5 | 766160.3.3853.peg or 766160.3.3854.peg | -
Phosphopantothenoylcysteine Decarboxylase | N-((R)-4-Phosphopantothenoyl)-L-cysteine + proton → Carbon dioxide + Pantetheine 4-phosphate | cytosol | 4.1.1.36 | 766160.3.3853.peg or 766160.3.3854.peg | -
Phosphopantetheine Adenylyltransferase (Ec 2.7.7.3) | ATP + proton + Pantetheine 4-phosphate → Dephospho-CoA + Diphosphate | cytosol | - | 766160.3.3848_15.peg | -
Dephospho Coenzyme A Kinase | ATP + Dephospho-CoA → ADP + Coenzyme A + proton | cytosol | 2.7.1.24 | 766160.3.263_12.peg | -
ATP:Pantothenate 4-Phosphotransferase | ATP + pantetheine ⇌ ADP + proton + Pantetheine 4-phosphate | cytosol | 2.7.1.33 | 766160.3.7_7.peg | -

Subsystem: CoA synthesis